Folate Metabolism in an organism or community that the file does not name
Subsystem of NausubeliERTm2 (maureencarey/paradigm), a genome-scale metabolic model of an organism or community that the file does not name. It holds 5 reactions and 2 genes.
The model file names no subsystems; reactions are grouped by the subsystem or pathway that their identifiers have in BiGG, VMH, KEGG or MetaCyc, so a group may be only a fragment of its pathway.

- Folate + NADPH -> 7,8-Dihydrofolate + NADP+ in the cytosol. Folate reductase (EC 1.5.1.3), encoded by NERG_00719-t26_1-p1. Rhea 31105, 31104; KEGG R02236; MetaNetX MNXR97400.
- ATP + Formate + 5,6,7,8-Tetrahydrofolate -> 10-Formyltetrahydrofolate + ADP + Phosphate in the cytosol. Formate-tetrahydrofolate ligase (EC 6.3.4.3), no gene assigned. Rhea 20221, 20222; KEGG R00943; MetaNetX MNXR99672.
- H2O + 5,10-Methenyltetrahydrofolate <-> 10-Formyltetrahydrofolate + H+ in the cytosol. Methenyltetrahydrofolate cyclohydrolase (EC 3.5.4.9), no gene assigned. Rhea 23700, 23702; KEGG R01655; MetaNetX MNXR101748.
- 5,10-Methylenetetrahydrofolate + NADP+ <-> 5,10-Methenyltetrahydrofolate + NADPH in the cytosol. Methylenetetrahydrofolate dehydrogenase (NADP) (EC 1.5.1.5), no gene assigned. Rhea 22815, 22813; KEGG R01220; MetaNetX MNXR101749.
- H2O + 5,10-Methenyltetrahydrofolate -> 5-Formyltetrahydrofolate + H+ in the cytosol. Tetrahydrofolate aminomethyltransferase (EC 2.1.2.10), encoded by NERG_01964-t26_1-p1. Rhea 34768, 34770; KEGG R02300; MetaNetX MNXR99614.